filtered-Reactions.tbl (DriesClose/Validation-PaRMMoSaHN): sucrose degradation II (sucrose synthase)
Organism: an organism or community that the file does not name
8 reactions and 3 genes.

- UTP + Glucose-1-phosphate <-> PPi + UDP-glucose in the cytosol. UTP:alpha-D-glucose-1-phosphate uridylyltransferase (EC 2.7.7.64, 2.7.7.9), encoded by KDHFCO_05835. MetaNetX MNXR100022.
- ATP + D-Fructose -> H+ + ADP + D-fructose-6-phosphate in the cytosol. ATP:D-fructose 6-phosphotransferase (EC 2.7.1.4), encoded by KDHFCO_05280. KEGG R00760; MetaNetX MNXR106668.
- D-glucose-6-phosphate <-> D-fructose-6-phosphate in the cytosol. D-glucose-6-phosphate aldose-ketose-isomerase (EC 5.3.1.9), encoded by KDHFCO_12730. KEGG R00771; MetaNetX MNXR106678.
- beta-D-Glucose 6-phosphate <-> D-fructose-6-phosphate in the cytosol. beta-D-Glucose 6-phosphate ketol-isomerase (EC 5.3.1.9), encoded by KDHFCO_12730.
- D-glucose-6-phosphate <-> beta-D-Glucose 6-phosphate in the cytosol. alpha-D-Glucose 6-phosphate ketol-isomerase (EC 5.3.1.9), encoded by KDHFCO_12730.
- ATP + D-Fructose -> H+ + ADP + 6-O-phosphonato-beta-D-fructofuranose in the cytosol. ATP:D-fructose 6-phosphotransferase (EC 2.7.1.4), encoded by KDHFCO_05280.
- 6-O-phosphonato-alpha-D-glucopyranose <-> 6-O-phosphonato-beta-D-fructofuranose in the cytosol. alpha-D-Glucose 6-phosphate ketol-isomerase (EC 5.3.1.9), encoded by KDHFCO_12730.
- ATP + FRUCTOSE -> H+ + ADP + 6-O-phosphonato-beta-D-fructofuranose in the cytosol. ATP:D-fructose 6-phosphotransferase (EC 2.7.1.4), encoded by KDHFCO_05280.